Methionine and cysteine metabolism in Mycoplasma pneumoniae 19294
Subsystem of AGORA2 Mycoplasma pneumoniae 19294, a genome-scale metabolic model of Mycoplasma pneumoniae 19294, version 2.01. It holds 5 reactions and 4 genes.
Reactions are grouped by the subsystem they have in other AGORA2 strains.

1. Adenosylhomocysteinase (AHC), EC 3.3.1.1
   S-Adenosyl-L-homocysteine + H2O ⇌ Adenosine + L-homocysteine  (cytoplasm)

2. 5-MethyltetrahydrofolateL-homocysteine S-methyltransferase (METSr), EC 2.1.1.13
   5-Methyltetrahydrofolate + L-homocysteine ⇌ H+ + L-methionine + 5,6,7,8-Tetrahydrofolate  (cytoplasm)

3. Methionine Adenosyltransferase (METAT), EC 2.5.1.6
   ATP + H2O + L-methionine → S-Adenosyl-L-methionine + phosphate + Diphosphate  (cytoplasm)
   Genes: B434_RS01855

4. L-methionine-S-oxide reductase, reversible (METSOXR1r), EC 1.8.4.13, 1.8.4.14
   L-Methionine Sulfoxide + Reduced thioredoxin ⇌ H2O + L-methionine + Oxidized thioredoxin  (cytoplasm)
   Genes: B434_RS01095

5. 3-Mercaptolactate:NAD+ Oxidoreductase (MCLOR), EC 1.1.1.27
   3-Mercaptolactate + NAD+ ⇌ H+ + 3-mercaptopyruvate + NADH  (cytoplasm)
   Genes: B434_RS01455 or EXC43_RS00060 [WP_010875031.1]

Genes: B434_RS01455, EXC43_RS00060, B434_RS01855, B434_RS01095